# Cardiolipin Biosynthesis CL(20:4(5Z,8Z,11Z,14Z)/16:1(9Z)/14:0/20:5(5Z,8Z,11Z,14Z,17Z)) (SMP0236381)

Organism: Homo sapiens
Category: Metabolite Pathway / Metabolic

## Reactions among these elements
1. Dihydroxyacetone phosphate + NADH => Glycerol 3-phosphate + NAD; enzyme: Glycerol-3-phosphate dehydrogenase [NAD(+)], cytoplasmic (GPD1)
2. Arachidonyl-CoA + Glycerol 3-phosphate => Coenzyme A + LysoPA(20:4(5Z,8Z,11Z,14Z)/0:0); enzyme: Glycerol-3-phosphate acyltransferase (GPAM)
3. LysoPA(20:4(5Z,8Z,11Z,14Z)/0:0) + Palmitoleyl-CoA => PA(20:4(5Z,8Z,11Z,14Z)/16:1(9Z)) + Coenzyme A; enzyme: 1-Acyl-sn-glycerol-3-phosphate acyltransferase epsilon (AGPAT5)
4. Cytidine triphosphate + PA(20:4(5Z,8Z,11Z,14Z)/16:1(9Z)) => Pyrophosphate + CDP-DG(20:4(5Z,8Z,11Z,14Z)/16:1(9Z)); enzyme: Phosphatidate cytidylyltransferase 2 (CDS2)
5. CDP-DG(20:4(5Z,8Z,11Z,14Z)/16:1(9Z)) + Glycerol 3-phosphate => PGP(20:4(5Z,8Z,11Z,14Z)/16:1(9Z)) + Cytidine monophosphate; enzyme: CDP-diacylglycerol--glycerol-3-phosphate 3-phosphatidyltransferase, mitochondrial (PGS1)

## Proteins
Glycerol-3-phosphate dehydrogenase [NAD(+)], cytoplasmic (GPD1, P21695); 1-Acyl-sn-glycerol-3-phosphate acyltransferase epsilon (AGPAT5, Q9NUQ2); Phosphatidate cytidylyltransferase 2 (CDS2, O95674); CDP-diacylglycerol--glycerol-3-phosphate 3-phosphatidyltransferase, mitochondrial (PGS1, Q32NB8); Phosphatidylglycerophosphatase and protein-tyrosine phosphatase 1 (PTPMT1, Q8WUK0); Cardiolipin synthase (CRLS1, Q9UJA2); Glycerol-3-phosphate acyltransferase

## Genes in the diagram
GPAM

## Metabolites
Arachidonyl-CoA; CDP-DG(14:0/20:5(5Z,8Z,11Z,14Z,17Z)); CDP-DG(20:4(5Z,8Z,11Z,14Z)/16:1(9Z)); Coenzyme A; Cytidine monophosphate; Cytidine triphosphate; Dihydroxyacetone phosphate; Glycerol 3-phosphate; Hydrogen Ion; LysoPA(20:4(5Z,8Z,11Z,14Z)/0:0); NAD; NADH; PA(20:4(5Z,8Z,11Z,14Z)/16:1(9Z)); Palmitoleyl-CoA; PG(16:0/16:0); PGP(20:4(5Z,8Z,11Z,14Z)/16:1(9Z)); Phosphate; Pyrophosphate; Water

## Summary
Cardiolipin (CL) is an important component of the inner mitochondrial membrane where it constitutes about 20% of the total lipid composition. It is essential for the optimal function of numerous enzymes that are involved in mitochondrial energy metabolism (Wikipedia). Cardiolipin biosynthesis occurs mainly in the mitochondria, but there also exists an alternative synthesis route for CDP-diacylglycerol that takes place in the endoplasmic reticulum. This second route may supplement this pathway. All membrane-localized enzymes are coloured dark green in the image. First, dihydroxyacetone phosphate (or glycerone phosphate) from glycolysis is used by the cytosolic enzyme glycerol-3-phosphate dehydrogenase [NAD(+)] to synthesize sn-glycerol 3-phosphate. Second, the mitochondrial outer membrane enzyme glycerol-3-phosphate acyltransferase esterifies an acyl-group to the sn-1 position of sn-glycerol 3-phosphate to form 1-acyl-sn-glycerol 3-phosphate (lysophosphatidic acid or LPA). Third, the enzyme 1-acyl-sn-glycerol-3-phosphate acyltransferase converts LPA into phosphatidic acid (PA or 1,2-diacyl-sn-glycerol 3-phosphate) by esterifying an acyl-group to the sn-2 position of the glycerol backbone. PA is then transferred to the inner mitochondrial membrane to continue cardiolipin synthesis. Fourth, magnesium-dependent phosphatidate cytidylyltransferase catalyzes the conversion of PA into CDP-diacylglycerol. Fifth, CDP-diacylglycerol--glycerol-3-phosphate 3-phosphatidyltransferase synthesizes phosphatidylglycerophosphate (PGP). Sixth, phosphatidylglycerophosphatase and protein-tyrosine phosphatase dephosphorylates PGP to form phosphatidylglycerol (PG). Last, cardiolipin synthase catalyzes the synthesis of cardiolipin by transferring a phosphatidyl group from a second CDP-diacylglycerol to PG. It requires a divalent metal cation cofactor.

## References
PMID 16678169, PMID 21173190, PMID 22409430, PMID 18238778, PMID 24549054, PMID 7772607, PMID 14702039, PMID 17974005